One subsystem of FNEF8-bin_7_model_KBase_model (celawson87/reverseEcology), a genome-scale metabolic model of an organism or community that the file does not name: 9 reactions and 10 genes.
The model file names no subsystems; reactions are grouped by the subsystem or pathway that their identifiers have in BiGG, VMH, KEGG or MetaCyc, so a group may be only a fragment of its pathway.

1. L arogenate NADP oxidoreductase, EC 1.3.1.78, 1.3.1.79
   NADP + Pretyrosine -> NADPH + CO2 + L-Tyrosine  (cytosol_0)
   Genes: FNEF8-bin_7.genome.CDS.3160

2. Chorismate pyruvate-lyase (amino-accepting), EC 4.1.3.27
   L-Glutamine + Chorismate -> Pyruvate + L-Glutamate + H+ + Anthranilate  (cytosol_0)
   Genes: (FNEF8-bin_7.genome.CDS.2417 or FNEF8-bin_7.genome.CDS.2900) and (FNEF8-bin_7.genome.CDS.3083)

3. N 5 Phospho D ribosylanthranilate pyrophosphate phosphoribosyl transferase, EC 2.4.2.18
   Anthranilate + PRPP -> PPi + H+ + N-5-phosphoribosyl-anthranilate  (cytosol_0)
   Genes: FNEF8-bin_7.genome.CDS.1590

4. Chorismate pyruvatemutase, EC 5.4.99.5
   Chorismate -> Prephenate  (cytosol_0)
   Genes: FNEF8-bin_7.genome.CDS.3159

5. prephenate hydro lyase decarboxylating phenylpyruvate forming, EC 4.2.1.51, 4.2.1.91
   H+ + Prephenate -> H2O + CO2 + Phenylpyruvate  (cytosol_0)
   Genes: FNEF8-bin_7.genome.CDS.2904 or FNEF8-bin_7.genome.CDS.2420

6. Shikimate NADP 3 oxidoreductase, EC 1.1.1.25, 1.1.1.282
   NADP + Shikimate <-> NADPH + H+ + 3-Dehydroshikimate  (cytosol_0)
   Genes: FNEF8-bin_7.genome.CDS.2493

7. chorismate pyruvate lyase amino accepting anthranilate forming, EC 4.1.3.27
   NH3 + Chorismate -> H2O + Pyruvate + H+ + Anthranilate  (cytosol_0)
   Genes: (FNEF8-bin_7.genome.CDS.3083) and (FNEF8-bin_7.genome.CDS.2417 or FNEF8-bin_7.genome.CDS.2900)

8. Phosphoenolpyruvate 3 phosphoshikimate 5 O 1 carboxyvinyl transferase, EC 2.5.1.19
   Phosphoenolpyruvate + 3-phosphoshikimate <-> Phosphate + 5-O--1-Carboxyvinyl-3-phosphoshikimate  (cytosol_0)
   Genes: FNEF8-bin_7.genome.CDS.3548

9. L-arogenate:NAD+ oxidoreductase, EC 1.3.1.43, 1.3.1.79
   NAD + Pretyrosine -> NADH + CO2 + L-Tyrosine  (cytosol_0)
   Genes: FNEF8-bin_7.genome.CDS.3160

Genes: FNEF8-bin_7.genome.CDS.3160, FNEF8-bin_7.genome.CDS.2417, FNEF8-bin_7.genome.CDS.2900, FNEF8-bin_7.genome.CDS.3083, FNEF8-bin_7.genome.CDS.3159, FNEF8-bin_7.genome.CDS.2493, FNEF8-bin_7.genome.CDS.2904, FNEF8-bin_7.genome.CDS.2420, FNEF8-bin_7.genome.CDS.1590, FNEF8-bin_7.genome.CDS.3548

Subsystem: Phenylalanine, tyrosine and tryptophan biosynthesis